Reactions with no subsystem in Leptospira interrogans serogroup Icterohaemorrhagiae serovar copenhageni (strain Fiocruz L1-130) (part 5 of 5)
Subsystem of Path2Models BMID000000140361, a genome-scale metabolic model of Leptospira interrogans serogroup Icterohaemorrhagiae serovar copenhageni (strain Fiocruz L1-130). It holds 660 reactions and 399 genes.

524. MNXR63986_i, EC 1.17.4.-
   UDP + a reduced NrdH glutaredoxin-like protein ⇌ H2O + dUDP + an oxidized NrdH glutaredoxin-like protein  (intracellular)

525. MNXR61591_i, EC 2.4.1.83
   H(+) + a dolichyl phosphate + GDP-alpha-D-mannose ⇌ GDP(2-) + a dolichyl β-D-mannosyl phosphate  (intracellular)
   Genes: MetaCyc_GHQI_1294_MONOMER

526. MNXR61518_i, EC 2.4.1.109
   a dolichyl β-D-mannosyl phosphate + protein polypeptide chain ⇌ a dolichyl phosphate + an O-D-mannosyl-protein  (intracellular)
   Genes: MetaCyc_GHQI_2774_MONOMER

527. MNXR61521_i, EC 2.4.1.117
   UDP + a dolichyl β-D-glucosyl phosphate ⇌ a dolichyl phosphate + UDP-D-glucose(2-)  (intracellular)
   Genes: MetaCyc_GHQI_1922_MONOMER

528. RXN-14063
   adenosylcobinamide + GTP ⇌ adenosylcobinamide phosphate(1-) + GDP(2-) + H(+)  (intracellular)
   Genes: MetaCyc_GHQI_3606_MONOMER

529. R09093 (MNXR18591_i)
   (6R)-5,10-methylenetetrahydrofolate + H2O ⇌ formaldehyde + (6S)-5,6,7,8-tetrahydrofolate  (intracellular)
   KEGG R09093

530. methanol:hydrogen-peroxide oxidoreductase (MNXR4427_i), EC 1.11.1.21, 1.11.1.6, 1.11.1.7
   2 H2O + formaldehyde ⇌ methanol + hydrogen peroxide  (intracellular)
   Genes: LIC_RS10380
   KEGG R00602

531. MNXR62026_i, EC 2.1.2.9
   (6S)-5,6,7,8-tetrahydrofolate + N-formylmethionyl-tRNA(fMet) ⇌ 10-formyltetrahydrofolate(2-) + L-methionyl-tRNA(fMet)  (intracellular)
   Genes: MetaCyc_GHQI_1549_MONOMER

532. MNXR22505_i, EC 4.3.2.1
   L-canavanine + fumarate(2-) ⇌ canavaninosuccinate  (intracellular)
   Genes: MetaCyc_GHQI_1836_MONOMER

533. MNXR444_i, EC 4.2.1.3
   H2O + cis-aconitate(3-) ⇌ D-threo-isocitrate(3-)  (intracellular)
   Genes: MetaCyc_GHQI_3733_MONOMER

534. RXN-14047
   citrate ⇌ D-threo-isocitrate(3-)  (intracellular)
   Genes: MetaCyc_GHQI_3733_MONOMER

535. MNXR22911_i, EC 4.2.1.119
   H2O + a trans-2-enoyl-CoA ⇌ a (3R)-3-hydroxyacyl-CoA  (intracellular)
   Genes: MetaCyc_GHQI_66_MONOMER or MetaCyc_GHQI_566_MONOMER or MetaCyc_GHQI_799_MONOMER or MetaCyc_GHQI_1667_MONOMER or MetaCyc_GHQI_2622_MONOMER or MetaCyc_GHQI_2731_MONOMER or MetaCyc_GHQI_3271_MONOMER

536. MNXR22956_i, EC 4.2.1.17
   a cis-2-enoyl-CoA + H2O ⇌ a (3R)-3-hydroxyacyl-CoA  (intracellular)
   Genes: MetaCyc_GHQI_66_MONOMER or MetaCyc_GHQI_566_MONOMER or MetaCyc_GHQI_799_MONOMER or MetaCyc_GHQI_1667_MONOMER or MetaCyc_GHQI_2622_MONOMER

537. MNXR20332_i, EC 5.3.3.8
   a cis-3-enoyl-CoA ⇌ a trans-2-enoyl-CoA  (intracellular)
   Genes: MetaCyc_GHQI_66_MONOMER

538. 3-isopropylmalate dehydratase (MNXR6217_i), EC 4.2.1.33
   (2S)-2-isopropylmalate(2-) ⇌ (2R,3S)-3-isopropylmalate(2-)  (intracellular)
   Genes: leuC or leuD or MetaCyc_GHQI_1817_MONOMER or MetaCyc_GHQI_1818_MONOMER
   KEGG R10170

539. MNXR56429_i, EC 3.1.3.3
   H(+) + serine zwitterion + phosphate ⇌ H(+) + O-phosphonatooxyserine(2-) + H2O  (intracellular)
   Genes: MetaCyc_GHQI_1770_MONOMER

540. MNXR20028_i, EC 4.2.99.18
   a 3'-terminal unsaturated sugar + a 5'-phosphopolynucleotide ⇌ a DNA containing abasic site  (intracellular)
   Genes: MetaCyc_GHQI_1754_MONOMER

541. MNXR24544_i, EC 2.3.1.-
   a (R)-3-hydroxylignoceroyl-[acp] ⇌ a trans-tetracos-2-enoyl-[acp] + H2O  (intracellular)

542. MNXR63669_i, EC 2.4.1.25
   limit dextrin ⇌ a limit dextrin with short branches  (intracellular)
   Genes: MetaCyc_GHQI_2284_MONOMER

543. MNXR19762_i, EC 3.2.1.33
   beta-D-glucose + a debranched limit dextrin ⇌ a limit dextrin with short branches + H2O  (intracellular)

544. MNXR24494_i, EC 2.3.1.-
   a (R)-3-hydroxyarachidoyl-[acp] ⇌ a trans-eicos-2-enoyl-[acp] + H2O  (intracellular)

545. MNXR62029_i, EC 4.2.1.17
   H2O + methylacrylyl-CoA ⇌ 3-hydroxy-2-methylpropanoyl-CoA(4-)  (intracellular)
   Genes: MetaCyc_GHQI_66_MONOMER or MetaCyc_GHQI_566_MONOMER or MetaCyc_GHQI_799_MONOMER or MetaCyc_GHQI_1667_MONOMER or MetaCyc_GHQI_2622_MONOMER

546. MNXR56026_i, EC 6.3.2.-
   H(+) + UDP-N-acetylmuramoyl-L-alanyl-D-gamma-glutamyl-meso-2,6-diaminoheptanedioate(4-) + ADP + phosphate ⇌ ATP + UDP-N-acetyl-alpha-D-muramate + L-Ala-D-Glu-meso-A2pm  (intracellular)
   Genes: MetaCyc_GHQI_3302_MONOMER

547. MNXR20037_i, EC 5.3.3.14
   a cis-Δ3-decenoyl-[acp] ⇌ a trans-Δ2-decenoyl-[acp]  (intracellular)

548. MNXR24194_i, EC 5.99.1.-
   a DNA segment ⇌ a DNA segment in reverse orientation  (intracellular)
   Genes: MetaCyc_GHQI_3582_MONOMER or MetaCyc_GHQI_342_MONOMER or MetaCyc_GHQI_1476_MONOMER or MetaCyc_GHQI_1596_MONOMER or MetaCyc_GHQI_1740_MONOMER

549. MNXR24228_i, EC 3.5.1.28
   GlcNAc-1,6-anhMurNAc-L-Ala-γ-D-Glu-DAP-D-Ala + H2O ⇌ N-acetyl-β-D-glucosamine(anhydrous)-N-acetylmuramate + L-alanyl-gamma-D-glutamyl-meso-diaminopimelate-D-alanine  (intracellular)
   Genes: MetaCyc_GHQI_739_MONOMER or MetaCyc_GHQI_1722_MONOMER

550. MNXR63873_i, EC 2.7.7.-
   single-stranded DNA ⇌ a short RNA Segment  (intracellular)
   Genes: MetaCyc_GHQI_1696_MONOMER

551. MNXR62606_i, EC 3.1.1.29
   H2O + Asn-tRNA(Asn) ⇌ 2 H(+) + L-asparagine zwitterion + tRNA(Asn)  (intracellular)
   Genes: MetaCyc_GHQI_430_MONOMER or MetaCyc_GHQI_1595_MONOMER

552. MNXR61727_i, EC 3.2.1.8
   H2O + a (1→4)-β-D-xylan ⇌ xylotetraose  (intracellular)
   Genes: MetaCyc_GHQI_1691_MONOMER

553. MNXR61705_i, EC 3.2.1.37
   H2O + xylotetraose ⇌ beta-D-xylose  (intracellular)

554. MNXR61873_i, EC 3.1.1.29
   H2O + N-substituted aminoacyl-tRNA ⇌ an N-substituted amino acid + polynucleotide  (intracellular)
   Genes: MetaCyc_GHQI_430_MONOMER or MetaCyc_GHQI_1595_MONOMER

555. MNXR63853_i
   polynucleotide ⇌ tRNA containing 5,6-dihydrouridine  (intracellular)
   Genes: MetaCyc_GHQI_647_MONOMER

556. L-Leucyl-tRNA:protein leucyltransferase (MNXR59540_i), EC 2.3.2.6
   Leu-tRNA(Leu) + protein polypeptide chain ⇌ L-leucyl-protein + polynucleotide  (intracellular)
   Genes: MetaCyc_GHQI_96_MONOMER
   KEGG R03813

557. MNXR9190_i, EC 5.4.99.25
   a tRNA pseudouridine55 ⇌ a tRNA uridine55  (intracellular)
   Genes: MetaCyc_GHQI_1644_MONOMER

558. MNXR49579_i, EC 3.2.1.-
   H2O + xyloglucan ⇌ a xyloglucan cellotetraose  (intracellular)

559. 4-hydroxy-3-methoxycinnamoyl-sugar hydrolase (MNXR60385_i), EC 3.1.1.73
   2 H(+) + Polysaccharide + ferulate ⇌ feruloyl-polysaccharide + H2O  (intracellular)
   KEGG R07292

560. MNXR2316_i, EC 6.3.3.2
   (6R)-5,10-methenyltetrahydrofolate + ADP + phosphate ⇌ (6S)-5-formyltetrahydrofolate(2-) + ATP  (intracellular)
   Genes: MetaCyc_GHQI_2451_MONOMER

561. MNXR19579_i, EC 2.7.13.3
   H(+) + a protein N-phospho-L-histidine + ADP ⇌ ATP + a [protein]-L-histidine  (intracellular)
   Genes: MetaCyc_GHQI_332_MONOMER or MetaCyc_GHQI_553_MONOMER

562. 1,8-Diazacyclotetradecane-2,9-dione lactamhydrolase (MNXR6733_i), EC 3.5.2.12
   H2O + 1,8-diazacyclotetradecane-2,9-dione ⇌ N-(6-aminohexanoyl)-6-aminohexanoic acid zwitterion  (intracellular)
   Genes: MetaCyc_GHQI_2385_MONOMER
   KEGG R03448

563. MNXR24217_i, EC 3.2.1.-
   a peptidoglycan polymer ⇌ a peptidoglycan polymer with GlcNAc end + a peptidoglycan polymer with 1,6-anhydromuropeptide end  (intracellular)
   Genes: MetaCyc_GHQI_3731_MONOMER or MetaCyc_GHQI_3175_MONOMER

564. MNXR62348_i, EC 3.4.16.4
   a peptidoglycan dimer (meso-diaminopimelate containing) + 2 H2O ⇌ a peptidoglycan with D,D cross-links (meso-diaminopimelate containing) + 2 D-alanine zwitterion + Undecaprenyl diphosphate  (intracellular)
   Genes: MetaCyc_GHQI_3143_MONOMER

565. MNXR62358_i, EC 3.4.16.4
   H(+) + a peptidoglycan with D,D cross-link (E. faecium) + 4 D-alanine zwitterion + Undecaprenyl diphosphate ⇌ 2 a peptidoglycan dimer (E. faeciums) + 3 H2O  (intracellular)
   Genes: MetaCyc_GHQI_3143_MONOMER

566. MNXR62278_i, EC 3.4.16.4
   H(+) + a peptidoglycan with D,D cross-link (S. aureus) + 4 D-alanine zwitterion + Undecaprenyl diphosphate ⇌ 2 a peptidoglycan dimer (S. aureus) + 3 H2O  (intracellular)
   Genes: MetaCyc_GHQI_3143_MONOMER

567. MNXR35070_i, EC 3.4.17.14
   D-alanine zwitterion + UDP-N-acetylmuramoyl-L-alanyl-γ-D-glutamyl-L-lysyl-D-alanine ⇌ UDP-N-acetylmuramoyl-L-alanyl-gamma-D-glutamyl-L-lysyl-D-alanyl-D-alanine(3-) + H2O  (intracellular)
   Genes: MetaCyc_GHQI_3143_MONOMER

568. MNXR26369_i, EC 6.3.2.10
   H(+) + UDP-N-acetylmuramoyl-L-alanyl-gamma-D-glutamyl-L-lysyl-D-alanyl-D-alanine(3-) + ADP + phosphate ⇌ ATP + D-alanyl-D-alanine + UDP-N-acetylmuramoyl-L-alanyl-D-gamma-glutamyl-L-lysine(3-)  (intracellular)
   Genes: MetaCyc_GHQI_2285_MONOMER

569. MNXR36198_i, EC 2.7.8.13
   UDP-N-acetylmuramoyl-L-alanyl-gamma-D-glutamyl-L-lysyl-D-alanyl-D-alanine(3-) + ditrans,octacis-undecaprenyl phosphate ⇌ undecaprenyldiphosphonato-N-acetylmuramoyl-L-alanyl-D-gamma-glutamyl-L-lysyl-D-alanyl-D-alanine + UMP(2-)  (intracellular)
   Genes: MetaCyc_GHQI_1862_MONOMER

570. MNXR37391_i, EC 2.7.8.13
   ditrans,octacis-undecaprenyl phosphate + UDP-N-acetylmuramoyl-L-alanyl-γ-D-glutamyl-L-lysyl-D-alanine ⇌ N-acetylmuramoyl-L-alanyl-γ-D-glutamyl-L-lysyl- D-alanyl-diphosphoundecaprenol + UMP(2-)  (intracellular)
   Genes: MetaCyc_GHQI_1862_MONOMER

571. MNXR62269_i, EC 2.7.8.-
   UDP-N-acetylmuramoyl-L-alanyl-D-glutamyl-6-carboxy-L-lysyl-D-alanyl-D-alanine + trans,octacis-decaprenyl phosphate ⇌ N-acetylmuramoyl-pentapeptide-diphospho-decaprenol + UMP(2-)  (intracellular)
   Genes: MetaCyc_GHQI_1862_MONOMER

572. MNXR62270_i, EC 2.4.1.227
   H(+) + N-acetylglucosamine--N-acetylmuramyl-(pentapeptide) pyrophosphoryl-decaprenol + UDP ⇌ N-acetylmuramoyl-pentapeptide-diphospho-decaprenol + UDP-N-acetyl-alpha-D-glucosamine(2-)  (intracellular)
   Genes: MetaCyc_GHQI_1860_MONOMER

573. UDP-N-acetyl-D-glucosamine:undecaprenyl-phosphate N-acetyl-D-glucosamine phosphotransferase (MNXR39721_i), EC 2.7.8.33
   UDP-N-acetyl-alpha-D-glucosamine(2-) + ditrans,octacis-undecaprenyl phosphate ⇌ N-acetyl-D-glucosaminyldiphospho-ditrans,octacis-undecaprenol + UMP(2-)  (intracellular)
   Genes: MetaCyc_GHQI_841_MONOMER
   KEGG R08856

574. UDP-N-acetyl-D-mannosamine:N-acetyl-beta-D-glucosaminyldiphosphoundecaprenol beta-1,4-N-acetylmannosaminyltransferase (MNXR56891_i), EC 2.4.1.187
   H(+) + UDP + N-acetyl-beta-D-mannosaminyl-(1->4)-N-acetyl-D-glucosaminyl undecaprenyl diphosphate ⇌ N-acetyl-D-glucosaminyldiphospho-ditrans,octacis-undecaprenol + UDP-N-acetyl-alpha-D-mannosamine  (intracellular)
   Genes: MetaCyc_GHQI_1910_MONOMER
   KEGG R05566, R06129

575. MNXR19851_i, EC 3.4.16.4
   D-alanine zwitterion + a N-acetylglucosamine--N-acetylmuramyl-(tetrapeptide) pyrophosphoryl-undecaprenol ⇌ a lipid II + H2O  (intracellular)
   Genes: MetaCyc_GHQI_3143_MONOMER

576. MNXR21182_i
   4 H2O + 2 a peptidoglycan dimer (mycobacteria) ⇌ H(+) + a peptidoglycan with D,D cross-links (mycobacteria) + 4 D-alanine zwitterion + ω, mono-trans,octa-cis-decaprenyl diphosphate  (intracellular)
   Genes: MetaCyc_GHQI_2639_MONOMER

577. MNXR21372_i, EC 2.4.1.-
   H(+) + ω, mono-trans,octa-cis-decaprenyl diphosphate + a peptidoglycan dimer (mycobacteria) ⇌ 2 N-acetylglucosamine--N-acetylmuramyl-(pentapeptide) pyrophosphoryl-decaprenol  (intracellular)
   Genes: MetaCyc_GHQI_2639_MONOMER

578. MNXR21181_i
   4 H2O + 2 a peptidoglycan dimer (mycobacteria) ⇌ H(+) + a peptidoglycan with L,D cross-links (mycobacteria) + 4 D-alanine zwitterion + ω, mono-trans,octa-cis-decaprenyl diphosphate  (intracellular)

579. UDP-N-acetylmuramoyl-L-alanyl-D-glutamyl-6-carboxy-L-lysyl-D-alanyl-D-alanine carboxypeptidase (MNXR60968_i), EC 3.4.17.8
   D-alanine zwitterion + UDP-N-acetylmuramoyl-L-alanyl-D-glutamyl-meso-2,6-diaminoheptanedioate-D-alanine(4-) ⇌ UDP-N-acetylmuramoyl-L-alanyl-D-glutamyl-6-carboxy-L-lysyl-D-alanyl-D-alanine + H2O  (intracellular)
   Genes: MetaCyc_GHQI_3143_MONOMER or MetaCyc_GHQI_3455_MONOMER
   KEGG R08850

580. MNXR61525_i, EC 2.4.1.129
   undecaprenyldiphosphonato-N-acetyl-(N-acetylglucosaminyl)muramoyl-L-alanyl-gamma-D-glutamyl-L-lysyl-D-alanyl-D-alanine + peptidoglycan ⇌ peptidoglycan + Undecaprenyl diphosphate  (intracellular)
   Genes: MetaCyc_GHQI_2639_MONOMER

581. MNXR61699_i, EC 3.2.1.17
   H2O + peptidoglycan ⇌ N-acetyl-D-glucosamine + a peptidoglycan with cleaved N-acetyl-glucosamine  (intracellular)
   Genes: MetaCyc_GHQI_1067_MONOMER

582. MNXR63920_i, EC 2.4.1.129
   H(+) + a peptidoglycan dimer (meso-diaminopimelate containing) + Undecaprenyl diphosphate ⇌ 2 N-acetylmuramoyl-L-alanyl-D-glutamyl-meso-2,6-diaminopimelyl-D-alanyl-D-alanine-diphosphoundecaprenyl-N-acetylglucosamine  (intracellular)

583. MNXR63871_i
   ADP + single-stranded DNA + phosphate ⇌ a supercoiled duplex DNA + ATP  (intracellular)
   Genes: MetaCyc_GHQI_1621_MONOMER or MetaCyc_GHQI_1727_MONOMER or MetaCyc_GHQI_1787_MONOMER or MetaCyc_GHQI_2101_MONOMER or MetaCyc_GHQI_2581_MONOMER or MetaCyc_GHQI_2681_MONOMER or MetaCyc_GHQI_2952_MONOMER or MetaCyc_GHQI_3141_MONOMER

584. MNXR49556_i
   an epoxyqueuosine34 in tRNA ⇌ queuosine at position 34 of a tRNA  (intracellular)
   Genes: MetaCyc_GHQI_1500_MONOMER

585. AMINOPARATHION-PHOSPHATASE-RXN
   amino-parathion: C10H16NO3PS + H2O ⇌ H(+) + diethylthiophosphate + 4-aminophenol  (intracellular)
   Genes: MetaCyc_GHQI_346_MONOMER

586. RXN-14006
   S-methyl-5-thio-D-ribulose 1-phosphate(2-) ⇌ 1-methylthio-xylulose 5-phosphate: C6H11O7PS  (intracellular)

587. MNXR23433_i, EC 3.1.8.1
   H2O + parathion-methyl ⇌ 2 H(+) + dimethylthiophosphate + 4-nitrophenolate  (intracellular)
   Genes: MetaCyc_GHQI_346_MONOMER

588. MNXR57105_i, EC 2.7.7.37
   H(+) + alpha-D-hexose 1-phosphate(2-) + ribonucleoside diphosphate ⇌ a nucleotide diphosphate-aldose + phosphate  (intracellular)
   Genes: MetaCyc_GHQI_3099_MONOMER

589. MNXR63884_i, EC 3.2.1.33
   H2O + limit dextrin ⇌ alpha-maltotetraose + a debranched limit dextrin  (intracellular)

590. MNXR37839_i, EC 2.4.1.1
   alpha-D-glucose 1-phosphate(2-) ⇌ a debranched limit dextrin + phosphate  (intracellular)
   Genes: MetaCyc_GHQI_1543_MONOMER

591. MNXR37145_i, EC 2.4.1.1
   alpha-maltotetraose + alpha-D-glucose 1-phosphate(2-) ⇌ glycogen + phosphate  (intracellular)
   Genes: MetaCyc_GHQI_1543_MONOMER

592. MNXR61973_i, EC 2.4.1.1
   limit dextrin + alpha-D-glucose 1-phosphate(2-) ⇌ glycogen + phosphate  (intracellular)
   Genes: MetaCyc_GHQI_1543_MONOMER

593. MNXR39737_i, EC 2.4.1.1
   alpha-maltotriose + alpha-D-glucose 1-phosphate(2-) ⇌ alpha-maltotetraose + phosphate  (intracellular)
   Genes: MetaCyc_GHQI_1543_MONOMER

594. MNXR39730_i, EC 2.4.1.25
   beta-D-glucose + alpha-maltotetraose ⇌ alpha-maltotriose + beta-maltose  (intracellular)

595. MNXR39720_i, EC 3.2.1.20
   H2O + alpha-maltotriose ⇌ beta-maltose + alpha-D-glucose  (intracellular)
   Genes: MetaCyc_GHQI_1116_MONOMER

596. MNXR63885_i, EC 2.4.1.1
   phosphate + alpha-D-glucose ⇌ alpha-D-glucose 1-phosphate(2-) + alpha-D-glucose  (intracellular)
   Genes: MetaCyc_GHQI_1543_MONOMER

597. MNXR62020_i, EC 3.2.1.20
   H2O + alpha-D-glucose ⇌ alpha-D-glucose + alpha-D-glucose  (intracellular)
   Genes: MetaCyc_GHQI_1116_MONOMER

598. MNXR14493_i, EC 3.2.1.107, 3.2.1.20, 3.2.1.22, 3.2.1.48, 3.2.1.84
   H2O + alpha-maltose ⇌ 2 alpha-D-glucose  (intracellular)
   Genes: MetaCyc_GHQI_1116_MONOMER

599. 1,4-alpha-D-Glucan:orthophosphate alpha-D-glucosyltransferase (MNXR59286_i), EC 2.4.1.1
   linear maltodextrin + phosphate ⇌ linear maltodextrin + alpha-D-glucose 1-phosphate(2-)  (intracellular)
   Genes: MetaCyc_GHQI_1543_MONOMER
   KEGG R01821, R06050

600. MNXR37560_i, EC 2.4.1.1
   a linear malto-oligosaccharide + phosphate ⇌ a linear malto-oligosaccharide + alpha-D-glucose 1-phosphate(2-)  (intracellular)
   Genes: MetaCyc_GHQI_1543_MONOMER

601. MNXR37629_i, EC 2.4.1.1
   a long-linear glucan + phosphate ⇌ a long-linear glucan + alpha-D-glucose 1-phosphate(2-)  (intracellular)
   Genes: MetaCyc_GHQI_1543_MONOMER

602. MNXR37313_i
   beta-D-glucose 1-phosphate(2-) ⇌ alpha-D-glucose 1-phosphate(2-)  (intracellular)

603. MNXR63330_i, EC 2.7.7.37
   H(+) + UDP + beta-L-arabinose 1-phosphate(2-) ⇌ UDP-L-arabinose(2-) + phosphate  (intracellular)
   Genes: MetaCyc_GHQI_3099_MONOMER

604. MNXR63918_i, EC 3.1.2.-
   H2O + 3-trans,5-cis-tetradecadienoyl-CoA ⇌ H(+) + CoA + 3-trans,5-cis-tetradecadienoate  (intracellular)
   Genes: MetaCyc_GHQI_1412_MONOMER

605. MNXR20373_i, EC 2.7.1.6
   H(+) + alpha-D-galactose 1-phosphate(2-) + ADP ⇌ ATP + alpha-D-galactose  (intracellular)
   Genes: MetaCyc_GHQI_3095_MONOMER

606. MNXR21524_i, EC 3.2.1.22
   stachyose + H2O ⇌ alpha-D-galactose + raffinose  (intracellular)
   Genes: MetaCyc_GHQI_1138_MONOMER

607. MNXR20123_i, EC 3.2.1.22
   H2O + beta-melibiose ⇌ beta-D-glucose + alpha-D-galactose  (intracellular)
   Genes: MetaCyc_GHQI_1138_MONOMER

608. 3-Ketolactose galactohydrolase (MNXR59713_i), EC 3.2.1.23
   H2O + 3'-ketolactose ⇌ beta-D-glucose + 3-keto-beta-D-galactose  (intracellular)
   Genes: MetaCyc_GHQI_31_MONOMER
   KEGG R04783, R06144

609. MNXR61892_i, EC 3.2.1.108, 3.2.1.23
   H2O + alpha-lactose ⇌ beta-D-glucose + beta-D-galactose  (intracellular)
   Genes: MetaCyc_GHQI_31_MONOMER

610. MNXR22117_i, EC 3.2.1.23
   H2O + XLXG xyloglucan oligosaccharide ⇌ beta-D-galactose + XXXG xyloglucan oligosaccharide  (intracellular)
   Genes: MetaCyc_GHQI_31_MONOMER

611. MNXR22118_i, EC 3.2.1.23
   2 H2O + XLLG xyloglucan oligosaccharide ⇌ 2 beta-D-galactose + XXXG xyloglucan oligosaccharide  (intracellular)
   Genes: MetaCyc_GHQI_31_MONOMER

612. MNXR22116_i, EC 3.2.1.23
   H2O + XXLG xyloglucan oligosaccharide ⇌ beta-D-galactose + XXXG xyloglucan oligosaccharide  (intracellular)
   Genes: MetaCyc_GHQI_31_MONOMER

613. MNXR61701_i, EC 3.2.1.23
   H2O + a beta-D-galactoside ⇌ beta-D-galactose + a non galactosylated galactose acceptor  (intracellular)
   Genes: MetaCyc_GHQI_31_MONOMER

614. MNXR6513_i, EC 3.2.1.-, 3.2.1.22
   H2O + raffinose ⇌ sucrose + alpha-D-galactose  (intracellular)
   Genes: MetaCyc_GHQI_1138_MONOMER

615. MNXR62547_i, EC 3.2.1.22
   A + alpha-D-galactose ⇌ H2O + alpha-D-galactoside  (intracellular)
   Genes: MetaCyc_GHQI_1138_MONOMER

616. MNXR24216_i, EC 3.2.2.20
   3-methyladenine + a DNA containing a purinic site ⇌ a DNA with alkylated adenine + H2O  (intracellular)
   Genes: MetaCyc_GHQI_3055_MONOMER

617. ATP:D-hexose 6-phosphotransferase (MNXR11794_i), EC 2.7.1.1
   H(+) + D-hexose 6-phosphate + ADP ⇌ D-hexose + ATP  (intracellular)
   Genes: MetaCyc_GHQI_2306_MONOMER
   KEGG R02848

618. MNXR19906_i, EC 3.4.21.88
   cleaved repressor LexA ⇌ repressor LexA  (intracellular)
   Genes: MetaCyc_GHQI_2299_MONOMER

619. MNXR61689_i, EC 3.2.1.14
   H2O + chitin ⇌ chitodextrin  (intracellular)
   Genes: MetaCyc_GHQI_3024_MONOMER

620. MNXR62644_i, EC 3.2.1.14
   H2O + chitodextrin ⇌ beta-D-GlcpNAc-(1->4)-beta-D-GlcpNAc-(1->4)-beta-D-GlcpNAc  (intracellular)
   Genes: MetaCyc_GHQI_3024_MONOMER

621. MNXR62643_i, EC 3.2.1.14
   H2O + chitodextrin ⇌ N,N'-diacetylchitobiose  (intracellular)
   Genes: MetaCyc_GHQI_3024_MONOMER

622. MNXR37580_i, EC 3.2.1.-
   H2O + chitin ⇌ N,N'-diacetylchitobiose  (intracellular)
   Genes: MetaCyc_GHQI_3024_MONOMER

623. MNXR61929_i, EC 4.1.99.3
   cyclobutadipyrimidine ⇌ DNA-Adjacent-Pyrimidines  (intracellular)
   Genes: MetaCyc_GHQI_1337_MONOMER

624. MNXR37951_i, EC 2.-.-.-
   H(+) + ADP + (heptosyl)2-Kdo2-lipid A ⇌ ADP-L-glycero-beta-D-manno-heptose + heptosyl-Kdo2-lipid A  (intracellular)
   Genes: MetaCyc_GHQI_1310_MONOMER

625. MNXR24190_i, EC 6.5.1.-
   a 3' half-tRNA molecule with a hydroxyl on its 5' end ⇌ a ligated tRNA  (intracellular)
   Genes: MetaCyc_GHQI_97_MONOMER

626. MNXR21745_i, EC 5.4.99.24
   a 23S rRNA pseudouridine955/2504/2580 ⇌ a 23S rRNA uridine955/2504/2580  (intracellular)
   Genes: MetaCyc_GHQI_2260_MONOMER

627. D-glycero-beta-D-manno-heptose-7-phosphate aldose-ketose-isomerase (MNXR19002_i), EC 5.3.1.28
   sedoheptulose 7-phosphate(2-) ⇌ D-glycero-D-manno-heptose 7-phosphate  (intracellular)
   Genes: MetaCyc_GHQI_1821_MONOMER or MetaCyc_GHQI_2196_MONOMER
   KEGG R09768

628. MNXR63919_i
   3-trans,5-cis-tetradecadienoyl-CoA ⇌ 2-trans,5-cis-tetradecadienoyl-CoA  (intracellular)

629. MNXR24269_i
   H2O + 2-trans,5-cis-tetradecadienoyl-CoA ⇌ 3-hydroxy-5-cis-tetradecenoyl-CoA  (intracellular)
   Genes: MetaCyc_GHQI_66_MONOMER or MetaCyc_GHQI_566_MONOMER or MetaCyc_GHQI_799_MONOMER or MetaCyc_GHQI_1667_MONOMER or MetaCyc_GHQI_2622_MONOMER

630. beta-Lactamhydrolase (MNXR37040_i), EC 3.5.2.6
   beta-lactam + H2O ⇌ a substituted β-amino acid  (intracellular)
   Genes: MetaCyc_GHQI_2919_MONOMER
   KEGG R03743

631. MNXR38070_i, EC 3.1.6.2
   H2O + 3-β-hydroxyandrost-5-en-17-one 3-sulfate ⇌ 3 H(+) + dehydroepiandrosterone + sulfate  (intracellular)
   Genes: MetaCyc_GHQI_2875_MONOMER

632. MNXR63914_i, EC 3.2.1.-
   alpha-lactose ⇌ beta-(1->6)-galactobiose  (intracellular)
   Genes: MetaCyc_GHQI_31_MONOMER

633. MNXR19964_i, EC 3.5.1.98
   N(6)-acetyl-L-lysine zwitterion + a deacetylated histone ⇌ an acetylated histone  (intracellular)
   Genes: MetaCyc_GHQI_1132_MONOMER

634. MNXR19655_i, EC 3.1.22.4
   DNA combined with exogenous DNA to form a recombinational junction ⇌ resolution of recombinational junction formation of two intact strands  (intracellular)
   Genes: MetaCyc_GHQI_2802_MONOMER

635. MNXR24096_i, EC 1.14.13.105
   H(+) + 3-isopropenyl-6-oxoheptanoate ⇌ 7-hydroxy-4-isopropenyl-7-methyloxepan-2-one  (intracellular)

636. MNXR63184_i
   2-acylglycerol ⇌ a monoacylglycerol  (intracellular)

637. RXN-14056
   (R)-methylmalonate-semialdehyde ⇌ (S)-methylmalonate semialdehyde  (intracellular)

638. MNXR63002_i
   2-Hydroxy-2,4-pentadienoate ⇌ (3Z)-2-oxopent-3-enoate  (intracellular)

639. RXN-13908
   10-formyltetrahydrofolate-4a-carbinolamine: C20H21N7O8 ⇌ q-10-formyldihydrofolate: C20H19N7O7 + H2O  (intracellular)
   Genes: MetaCyc_GHQI_3740_MONOMER

640. MNXR62919_i, EC 3.1.3.27
   H2O + phosphatidylglycerophosphate (1-octadecenoyl(9Z), 2-palmitoyl) ⇌ phosphate + 1-18:1-2-16:0-phosphatidylglycerol  (intracellular)
   Genes: MetaCyc_GHQI_1106_MONOMER

641. MNXR21669_i, EC 4.2.1.-
   H2O + 5-chloro-4-hydroxy-2-oxopentanoate ⇌ 5-chloro-5-deoxy-D-ribonate  (intracellular)
   Genes: MetaCyc_GHQI_1100_MONOMER

642. MNXR24206_i, EC 2.7.7.-
   an insertion sequence element IS30 ⇌ an insertion sequence IS30 with integrated transposon  (intracellular)
   Genes: MetaCyc_GHQI_780_MONOMER or MetaCyc_GHQI_781_MONOMER or MetaCyc_GHQI_961_MONOMER

643. MNXR11325_i, EC 2.7.8.26
   H(+) + GMP(3-) + adenosylcobalamin 5'-phosphate ⇌ adenosylcobinamide-GDP + alpha-ribazole 5'-phosphate(2-)  (intracellular)
   Genes: MetaCyc_GHQI_3348_MONOMER

644. MNXR20666_i, EC 3.1.3.48
   H2O + a protein-L-tyrosine phosphate ⇌ a [protein]-L-tyrosine + phosphate  (intracellular)
   Genes: MetaCyc_GHQI_3510_MONOMER

645. (2S)-2-Methylacyl-CoA 2-epimerase (MNXR48726_i), EC 5.1.99.4
   (2R)-2-methylacyl-CoA ⇌ (2S)-2-methylacyl-CoA  (intracellular)
   Genes: MetaCyc_GHQI_969_MONOMER
   KEGG R04729

646. MNXR20822_i, EC 2.3.1.-
   a (R)-3-hydroxycerotoyl-[acp] ⇌ a trans-hexacos-2-enoyl-[acp] + H2O  (intracellular)

647. MNXR61838_i, EC 5.99.1.3
   ATP + double-stranded DNA ⇌ a negatively supercoiled DNA + ADP + phosphate  (intracellular)
   Genes: MetaCyc_GHQI_5_MONOMER or MetaCyc_GHQI_6_MONOMER or MetaCyc_GHQI_3338_MONOMER or MetaCyc_GHQI_3339_MONOMER

648. MNXR20040_i, EC 5.99.1.2
   a negatively supercoiled DNA ⇌ a relaxed DNA  (intracellular)
   Genes: MetaCyc_GHQI_2072_MONOMER

649. MNXR49336_i, EC 5.2.1.8
   peptidylproline (ω = 180) ⇌ peptidylproline (ω = 0)  (intracellular)
   Genes: MetaCyc_GHQI_1414_MONOMER or MetaCyc_GHQI_1422_MONOMER or MetaCyc_GHQI_1436_MONOMER or MetaCyc_GHQI_1726_MONOMER or MetaCyc_GHQI_1835_MONOMER

650. MNXR48354_i, EC 5.4.99.12
   a tRNA pseudouridine38-40 ⇌ a tRNA uridine38-40  (intracellular)
   Genes: MetaCyc_GHQI_2695_MONOMER

651. MNXR9339_i, EC 3.1.3.73
   H2O + adenosylcobalamin 5'-phosphate ⇌ adenosylcobalamin + phosphate  (intracellular)
   Genes: MetaCyc_GHQI_3349_MONOMER

652. MNXR63859_i, EC 3.1.11.5
   double-stranded DNA ⇌ a 5'-phosphooligonucleotide  (intracellular)
   Genes: MetaCyc_GHQI_2678_MONOMER or MetaCyc_GHQI_2679_MONOMER or MetaCyc_GHQI_2680_MONOMER

653. MNXR62102_i, EC 2.5.1.17
   ATP + cob(I)yrinate a,c-diamide ⇌ adenosylcob(III)yrinate a,c-diamide + triphosphate(4-)  (intracellular)
   Genes: MetaCyc_GHQI_3609_MONOMER

654. BIOMASS_REACTION
   glycine + L-tyrosine zwitterion + L-aspartate(1-) + L-lysinium(1+) + L-threonine zwitterion + L-isoleucine zwitterion + L-leucine zwitterion + L-valine zwitterion + L-argininium(1+) + L-asparagine zwitterion + glutamate(1-) + L-glutamine zwitterion + L-proline + L-histidine zwitterion + L-alanine zwitterion + L-serine + L-cysteine zwitterion + L-methionine zwitterion + L-phenylalanine + L-tryptophan zwitterion + AMP + GMP(3-) + CMP + UMP(2-) + dAMP + dGMP(2-) + dCMP(2-) + dTMP + glycogen + ATP → ADP + phosphate + biomass  (biomass)

655. MNXR19827_i, EC 3.4.11.-, 3.4.11.2, 3.4.21.-
   polypeptide ⇌ 2 polypeptide  (intracellular)
   Genes: MetaCyc_GHQI_2584_MONOMER or MetaCyc_GHQI_1111_MONOMER or MetaCyc_GHQI_2803_MONOMER or MetaCyc_GHQI_2804_MONOMER

656. ATP:protein phosphotransferase (MNXR59119_i), EC 2.7.1.13, 2.7.11.1, 2.7.11.10, 2.7.11.11, 2.7.11.12, 2.7.11.13, 2.7.11.17, 2.7.11.21, 2.7.11.22, 2.7.11.24, 2.7.11.25, 2.7.11.30, 2.7.11.8, 2.7.11.9, 2.7.12.1, 2.7.12.2
   ATP + protein polypeptide chain ⇌ a phosphoprotein + ADP  (intracellular)
   Genes: MetaCyc_GHQI_989_MONOMER or MetaCyc_GHQI_1420_MONOMER or MetaCyc_GHQI_1543_MONOMER or MetaCyc_GHQI_1550_MONOMER or MetaCyc_GHQI_2318_MONOMER or MetaCyc_GHQI_2514_MONOMER
   KEGG R00162

657. Phosphoprotein phosphohydrolase (MNXR59120_i), EC 3.1.3.16
   H2O + a phosphoprotein ⇌ protein polypeptide chain + phosphate  (intracellular)
   Genes: MetaCyc_GHQI_2313_MONOMER
   KEGG R00164

658. MNXR61880_i, EC 2.3.2.8
   protein polypeptide chain + Arg-tRNA(Arg) ⇌ tRNA(Arg) + a [protein]-L-arginine  (intracellular)
   Genes: MetaCyc_GHQI_1926_MONOMER

659. MNXR20651_i, EC 2.7.4.1
   ATP + long chain polyphosphate ⇌ long chain polyphosphate + ADP  (intracellular)
   Genes: MetaCyc_GHQI_720_MONOMER

660. MNXR20341_i, EC 3.6.1.11
   H2O + long chain polyphosphate ⇌ long chain polyphosphate + phosphate  (intracellular)
   Genes: MetaCyc_GHQI_1255_MONOMER